One subsystem of SRR9222458.asm1 (Gibbons-Lab/2021_microbiome_course_data), a genome-scale metabolic model of an organism or community that the file does not name: 116 reactions and 103 genes.
The model file names no subsystems; reactions are grouped by the subsystem or pathway that their identifiers have in BiGG, VMH, KEGG or MetaCyc, so a group may be only a fragment of its pathway.

reaction | equation | compartment | EC | gene rule | PMID
Arbutin 6-phosphate glucohydrolase | Arbutin 6-phosphate + H2O → D-Glucose 6-phosphate + Hydroquinone | cytosol | 3.2.1.86 | k141_126_29 or k141_6_34 or k141_99_40 or (k141_126_29 and k141_6_34) | -
Fructoselysine phosphate deglycase | Fructoselysine Phosphate + H2O ⇌ D-Glucose 6-phosphate + L-Lysine | cytosol | - | k141_161_4 | -
Phosphoglucomutase | D-Glucose 1-phosphate ⇌ D-Glucose 6-phosphate | cytosol | 5.4.2.2, 5.4.2.5, 5.4.2.8 | k141_35_25 or k141_54_27 or k141_54_54 or k141_70_35 | -
N-acetylmuramate 6-phosphate hydrolase | N-acetylmuramate 6-phosphate + H2O → N-Acetyl-D-glucosamine 6-phosphate + D-Lactate | cytosol | 4.2.1.126 | k141_84_11 | -
N-acetylglucosamine-6-phosphate deacetylase | N-Acetyl-D-glucosamine 6-phosphate + H2O → Acetate + D-Glucosamine 6-phosphate | cytosol | 3.5.1.25 | k141_133_93 | -
Glucosamine-6-phosphate deaminase | D-Glucosamine 6-phosphate + H2O → D-Fructose 6-phosphate + Ammonium | cytosol | 3.5.99.6 | k141_138_13 or k141_144_24 | -
D-fructose 6-phosphate phosphatase | D-Fructose 6-phosphate + H2O → D-Fructose + Phosphate | cytosol | - | k141_44_30 or k141_95_37 | -
Hexokinase (D-fructose:ATP) | ATP + D-Fructose → ADP + D-Fructose 6-phosphate + H+ | cytosol | 2.7.1.1, 2.7.1.4 | k141_104_21 or k141_133_102 or k141_136_12 or k141_39_4 or k141_54_71 | -
Mannitol-1-phosphate 5-dehydrogenase | D-Mannitol 1-phosphate + NAD+ ⇌ D-Fructose 6-phosphate + H+ + NADH | cytosol | 1.1.1.17 | - | -
Mannose-6-phosphate isomerase | D-Mannose 6-phosphate ⇌ D-Fructose 6-phosphate | cytosol | 5.3.1.8 | k141_163_49 or k141_57_3 | -
Sorbitol-6-phosphate dehydrogenase | NAD+ + D-Sorbitol 6-phosphate ⇌ D-Fructose 6-phosphate + H+ + NADH | cytosol | 1.1.1.140 | - | -
N-acetylmannosamine 6-phosphate epimerase | N-Acetyl-D-mannosamine 6-phosphate ⇌ N-Acetyl-D-glucosamine 6-phosphate | cytosol | 5.1.3.9 | k141_104_22 | -
N-Acetylneuraminate lyase | N-Acetylneuraminate → N-Acetyl-D-mannosamine + Pyruvate | cytosol | 4.1.3.3 | k141_104_24 or k141_163_251 | -
N-acetyl-D-mannosamine kinase | N-Acetyl-D-mannosamine + ATP → N-Acetyl-D-mannosamine 6-phosphate + ADP + H+ | cytosol | 2.7.1.60 | k141_104_21 or k141_133_102 or k141_136_17 | -
Methylisocitrate lyase | Methylisocitrate ⇌ Pyruvate + Succinate | cytosol | 4.1.3.30 | - | -
3-oxoacid CoA-transferase (Succinyl-CoA: 3-methylbutanoate) | 3-Methylbutanoic acid + Succinyl-CoA ⇌ Isovaleryl-CoA + Succinate | cytosol | - | k141_163_153 | -
3-Methylbutanoyl-CoA:(acceptor) 2,3-oxidoreductase | FAD + Isovaleryl-CoA ⇌ 3-Methylbut-2-enoyl-CoA + FADH2 | cytosol | 1.3.8.4, 1.3.8.7, 1.3.99.10 | k141_42_16 | -
Propanoyl-CoA: succinate CoA-transferase | Propanoyl-CoA + Succinate → Propionate (n-C3:0) + Succinyl-CoA | cytosol | 2.8.3.1 | k141_163_153 | -
Propionate kinase | ADP + Propanoyl phosphate ⇌ ATP + Propionate (n-C3:0) | cytosol | 2.7.2.15 | k141_13_7 | -
Alcohol dehydrogenase (butanol) | Butanol + NAD+ ⇌ Butanal + H+ + NADH | cytosol | 1.1.1.- | k141_136_70 or k141_54_81 | -
Aldehyde dehydrogenase (butanal, NAD) | Butanal + H2O + NAD+ → Butyrate (n-C4:0) + 2 H+ + NADH | cytosol | - | - | -
Allantoate amidohydrolase | Allantoate + 2 H2O + 2 H+ → CO2 + 2 Ammonium + (-)-Ureidoglycolate | cytosol | 3.5.3.9 | - | -
Altronate hydrolase | D-Altronate → 2-Dehydro-3-deoxy-D-gluconate + H2O | cytosol | 4.2.1.7 | k141_135_28 | -
2-dehydro-3-deoxygluconokinase | 2-Dehydro-3-deoxy-D-gluconate + ATP → 2-Dehydro-3-deoxy-D-gluconate 6-phosphate + ADP + H+ | cytosol | 2.7.1.178, 2.7.1.45 | k141_120_44 or k141_99_76 | -
L-ascorbate 6-phosphate lactonase | L-ascorbate-6-phosphate + H2O → 3-keto-L-gulonate-6-phosphate + H+ | cytosol | 3.1.1.- | - | -
3-keto-L-gulonate 6-phosphate decarboxylase | 3-keto-L-gulonate-6-phosphate + H+ → CO2 + L-Xylulose 5-phosphate | cytosol | 4.1.1.85 | - | -
L-xylulose 5-phosphate 3-epimerase | L-Xylulose 5-phosphate → L-Ribulose 5-phosphate | cytosol | 5.-.-.-, 5.1.3.22 | - | -
L-ribulose-phosphate 4-epimerase | L-Ribulose 5-phosphate ⇌ D-Xylulose 5-phosphate | cytosol | 5.1.3.4 | k141_28_17 | -
6-phospho-beta-glucosidase | 6-Phospho-beta-D-glucosyl-(1,4)-D-glucose + H2O → D-Glucose 6-phosphate + D-Glucose | cytosol | - | k141_126_29 or k141_28_10 or k141_6_34 or k141_99_40 | -
3,5-cyclic-nucleotide phosphodiesterase | Cyclic diguanosine monophosphate + H2O → 5-Phosphoguanylyl(3->5)guanosine + H+ | cytosol | - | k141_125_15 or k141_133_46 or k141_136_44 or k141_144_38 or k141_35_63 | -
Diacetylchitobiose-6-phosphate hydrolase | Diacetylchitobiose-6-phosphate + H2O → N-Acetyl-D-glucosamine 6-phosphate + N-Acetyl-D-glucosamine | cytosol | - | k141_6_34 | -
2,5-diketo-D-gluconate reductase | 2,5-diketo-D-gluconate + H+ + NADPH → 2-Dehydro-L-gulonate + NADP+ | cytosol | - | k141_70_58 or k141_70_65 | -
2-Dehydro-L-gulonate reductase to gluconate (NADH) | 2-Dehydro-L-gulonate + H+ + NADH → D-Gluconate + NAD+ | cytosol | - | - | -
5-keto-D-gluconate 5-reductase | D-Gluconate + NAD+ ⇌ 5-Dehydro-D-gluconate + H+ + NADH | cytosol | - | k141_138_32 or k141_99_78 | -
5-dehydro-D-gluconate reductase | 5-Dehydro-D-gluconate + H+ + NADPH → D-Gluconate + NADP+ | cytosol | 1.1.1.69 | k141_138_32 or k141_99_78 | -
L-idonate 5-dehydrogenase | 5-Dehydro-D-gluconate + H+ + NADH ⇌ L-Idonate + NAD+ | cytosol | 1.1.1.264, 1.1.1.366 | - | -
Deoxyribokinase | ATP + Deoxyribose → 2-Deoxy-D-ribose 5-phosphate + ADP + H+ | cytosol | 2.7.1.15 | k141_136_12 | -
Deoxyribose-phosphate aldolase | 2-Deoxy-D-ribose 5-phosphate → Acetaldehyde + Glyceraldehyde 3-phosphate | cytosol | 4.1.2.4 | k141_46_51 | -
Aldehyde dehydrogenase (acetaldehyde, NADP) | Acetaldehyde + H2O + NADP+ → Acetate + 2 H+ + NADPH | cytosol | 1.2.1.-, 1.2.1.4, 1.2.1.5 | k141_138_33 or k141_70_57 | -
Glyceraldehyde-3-phosphate phosphatase | Glyceraldehyde 3-phosphate + H2O → D-Glyceraldehyde + Phosphate | cytosol | - | k141_133_104 | -
Alcohol dehydrogenase (glycerol) | D-Glyceraldehyde + H+ + NADH ⇌ Glycerol + NAD+ | cytosol | 1.1.1.21, 1.1.1.72 | k141_136_70 or k141_54_81 or k141_84_4 | -
Glycerol kinase | ATP + Glycerol → ADP + Glycerol 3-phosphate + H+ | cytosol | 2.7.1.30 | k141_13_4 | -
Glycerol-3-phosphate dehydrogenase (NADP) | Glycerol 3-phosphate + NADP+ ⇌ Dihydroxyacetone phosphate + H+ + NADPH | cytosol | 1.1.1.94 | k141_61_40 | -
Alkaline phosphatase | Dihydroxyacetone phosphate + H2O → Dihydroxyacetone + Phosphate | cytosol | 3.1.3.1, 3.1.3.2 | k141_95_36 | -
Dihydroxyacetone phosphotransferase | Dihydroxyacetone + Phosphoenolpyruvate → Dihydroxyacetone phosphate + Pyruvate | cytosol | 2.7.1.121 | k141_133_125 | -
Rhamnulose-1-phosphate aldolase | L-Rhamnulose 1-phosphate ⇌ Dihydroxyacetone phosphate + L-Lactaldehyde | cytosol | 4.1.2.19 | k141_146_65 or k141_54_91 or k141_54_93 | -
Tagatose-bisphosphate aldolase | D-Tagatose 1,6-biphosphate ⇌ Dihydroxyacetone phosphate + Glyceraldehyde 3-phosphate | cytosol | 4.1.2.40 | k141_61_2 | -
Lacaldehyde reductase (S-propane-1,2-diol forming) | H+ + L-Lactaldehyde + NADH ⇌ (S)-Propane-1,2-diol + NAD+ | cytosol | 1.1.1.77 | k141_54_81 | -
Phosphopentomutase 2 (deoxyribose) | 2-Deoxy-D-ribose 1-phosphate ⇌ 2-Deoxy-D-ribose 5-phosphate | cytosol | 5.4.2.7 | k141_65_116 | -
D-xylonate dehydratase | D-Xylonate ⇌ 2-dehydro-3-deoxy-D-arabinonate + H2O | cytosol | - | k141_44_37 | -
D-fructose 1-phosphate phosphatase | D-Fructose 1-phosphate + H2O → D-Fructose + Phosphate | cytosol | - | k141_44_30 or k141_95_37 | -
Beta-fructofuranosidase | H2O + Sucrose 6-phosphate → D-Fructose + D-Glucose 6-phosphate | cytosol | 3.2.1.26 | k141_39_12 | -
Fructose-1-phosphate kinase | ATP + D-Fructose 1-phosphate → ADP + D-Fructose 1,6-bisphosphate + H+ | cytosol | 2.7.1.56 | k141_12_69 or k141_138_10 | -
Fructoselysine Kinase | ATP + Fructoselysine → ADP + Fructoselysine Phosphate + H+ | cytosol | - | k141_12_69 | -
Galactarate dehydratase | D-Galactarate → 5-Dehydro-4-deoxy-D-glucarate + H2O | cytosol | 4.2.1.42 | k141_135_28 | -
5-dehydro-4-deoxyglucarate aldolase | 5-Dehydro-4-deoxy-D-glucarate → 2-Hydroxy-3-oxopropanoate + Pyruvate | cytosol | 4.1.2.20 | - | -
Hydroxypyruvate isomerase | Hydroxypyruvate ⇌ 2-Hydroxy-3-oxopropanoate | cytosol | 5.3.1.22 | - | -
Aldose-1-epimerase | Beta D-Galactose → D-Galactose | periplasm | 5.1.3.3 | k141_132_11 | -
A-galactosidase (melibiose) | H2O + Melibiose → D-Galactose + D-Glucose | cytosol | 3.2.1.22 | k141_65_143 or k141_65_97 | -
Galactokinase | ATP + D-Galactose ⇌ ADP + Alpha-D-Galactose 1-phosphate + H+ | cytosol | 2.7.1.6 | k141_163_129 | -
Galactitol-1-phosphate dehydrogenase | Galactitol 1-phosphate + NAD+ ⇌ H+ + NADH + D-Tagatose 6-phosphate | cytosol | 1.1.1.251 | - | -
Phosphofructokinase | ATP + D-Tagatose 6-phosphate → ADP + H+ + D-Tagatose 1,6-biphosphate | cytosol | 2.7.1.11, 2.7.1.144, 2.7.1.56 | k141_12_69 or k141_12_78 or k141_163_303 or (k141_12_78 and k141_25_51) | -
Phosphogluconate phosphatase | 6-Phospho-D-gluconate + H2O → D-Gluconate + Phosphate | cytosol | - | k141_161_3 | -
Glucuronate isomerase (D-galacturonate) | D-Galacturonate ⇌ D-Tagaturonate | cytosol | 5.3.1.12 | k141_135_30 | -
Tagaturonate reductase | D-Altronate + NAD+ ⇌ H+ + NADH + D-Tagaturonate | cytosol | 1.1.1.58 | k141_135_29 | -
3-hydroxyadipyl-CoA dehydrogenase (NAD+) | (3S)-3-Hydroxyadipyl-CoA + NAD+ ⇌ H+ + NADH + 3-Oxoadipyl-CoA | cytosol | 1.1.1.157, 1.1.1.35 | k141_163_157 | -
Hydroxypyruvate reductase (NADH) | H+ + Hydroxypyruvate + NADH → (R)-Glycerate + NAD+ | cytosol | 1.1.1.26, 1.1.1.29, 1.1.1.81 | k141_25_31 or k141_46_25 or k141_99_3 | -
Hydroxypyruvate reductase (NADPH) | H+ + Hydroxypyruvate + NADPH → (R)-Glycerate + NADP+ | cytosol | 1.1.1.79, 1.1.1.81 | k141_25_24 or k141_46_25 or k141_99_3 | -
B-galactosidase | H2O + Lactose → D-Galactose + D-Glucose | cytosol | 3.2.1.108, 3.2.1.23 | k141_54_108 or k141_70_42 | -
B-galactosidase | H2O + Lactose → D-Galactose + D-Glucose | periplasm | 3.2.1.108, 3.2.1.23 | k141_138_19 | -
Lyxose isomerase | L-Lyxose → L-Xylulose | cytosol | 5.3.1.- | k141_54_92 | -
L-xylulokinase | ATP + L-Xylulose → ADP + H+ + L-Xylulose 5-phosphate | cytosol | 2.7.1.53 | - | -
Malate decarboxylating oxidoreductase (decarboxylating) | D-Malate + NAD+ → CO2 + NADH + Pyruvate | cytosol | 1.1.1.83 | k141_61_49 | -
Mannonate oxidoreductase | D-Mannonate + NAD+ ⇌ D-Fructuronate + H+ + NADH | cytosol | 1.1.1.57 | k141_65_163 | -
Glucuronate isomerase (D-glucuronate) | D-Glucuronate ⇌ D-Fructuronate | cytosol | 5.3.1.12 | k141_135_30 | -
2-O-alpha-mannosyl-6-phosphate-D-glycerate hydrolase | H2O + 2(alpha-D-Mannosyl-6-phosphate)-D-glycerate → (R)-Glycerate + D-Mannose 6-phosphate | cytosol | 3.2.1.170 | - | -
Mannose 6-phosphate phosphatase | H2O + D-Mannose 6-phosphate → D-Mannose + Phosphate | cytosol | - | k141_133_104 or k141_95_37 | -
Hexokinase (D-mannose:ATP) | ATP + D-Mannose → ADP + H+ + D-Mannose 6-phosphate | cytosol | 2.7.1.1, 2.7.1.7 | k141_104_21 | -
Phosphomannomutase | D-Mannose 1-phosphate ⇌ D-Mannose 6-phosphate | cytosol | 5.4.2.8 | k141_35_25 or k141_54_27 or k141_70_35 | -
1-O-Methyl-Beta-D-glucuronidase | H2O + 1-O-methyl-Beta-D-glucuronate → D-Glucuronate + Methanol | cytosol | - | k141_54_111 | -
Alcohol dehydrogenase (methanol) | Methanol + NAD+ ⇌ Formaldehyde + H+ + NADH | cytosol | 1.1.1.244 | k141_54_81 | -
Methylmalonyl-CoA decarboxylase | H+ + (S)-Methylmalonyl-CoA → CO2 + Propanoyl-CoA | cytosol | 4.1.1.41, 4.1.1.9 | k141_163_208 | -
2-methylcitrate synthase | H2O + Oxaloacetate + Propanoyl-CoA → 2-Methylcitrate + CoA + H+ | cytosol | 2.3.3.5 | k141_46_28 or k141_54_30 | -
2-methylcitrate dehydratase | 2-Methylcitrate → Cis-2-Methylaconitate + H2O | cytosol | 4.2.1.79 | - | -
2-methylisocitrate dehydratase | Cis-2-Methylaconitate + H2O ⇌ Methylisocitrate | cytosol | 4.2.1.99 | k141_163_24 | -
Phosphate acetyltransferase | Phosphate + Propanoyl-CoA → CoA + Propanoyl phosphate | cytosol | 2.3.1.222, 2.3.1.8 | k141_163_11 or k141_95_2 | -
D-mannonate hydrolyase | D-Mannonate → 2-Dehydro-3-deoxy-D-gluconate + H2O | cytosol | 4.2.1.8 | k141_65_164 | -
Maltose trehalose isomerase | Trehalose ⇌ Maltose | cytosol | 5.4.99.16 | k141_39_3 or k141_65_143 | -
Amylomaltase (maltotriose) | Maltose + Maltotriose → D-Glucose + Maltotetraose | cytosol | 2.4.1.25 | k141_65_91 | -
Amylomaltase (maltotetraose) | Maltose + Maltotetraose → D-Glucose + Maltopentaose | cytosol | 2.4.1.25 | k141_65_91 | -
Amylomaltase (maltopentaose) | Maltose + Maltopentaose → D-Glucose + Maltohexaose | cytosol | 2.4.1.25 | k141_65_91 | -
Amylomaltase (maltohexaose) | Maltose + Maltohexaose → D-Glucose + Maltoheptaose | cytosol | 2.4.1.25 | k141_65_91 | -
Maltodextrin glucosidase (maltoheptaose) | H2O + Maltoheptaose → D-Glucose + Maltohexaose | cytosol | 3.2.1.20 | k141_65_143 | -
Maltodextrin glucosidase (maltohexaose) | H2O + Maltohexaose → D-Glucose + Maltopentaose | cytosol | 3.2.1.20 | k141_65_143 | -
Maltodextrin glucosidase (maltopentaose) | H2O + Maltopentaose → D-Glucose + Maltotetraose | cytosol | 3.2.1.20, 3.2.1.74 | k141_65_143 | -
Maltodextrin glucosidase (maltotetraose) | H2O + Maltotetraose → D-Glucose + Maltotriose | cytosol | - | k141_65_143 | -
Maltodextrin glucosidase (maltotriose) | H2O + Maltotriose → D-Glucose + Maltose | cytosol | 3.2.1.20 | k141_65_143 | -
Maltodextrin phosphorylase (maltopentaose) | Maltopentaose + Phosphate ⇌ D-Glucose 1-phosphate + Maltotetraose | cytosol | 2.4.1.1 | k141_65_142 | -
Maltodextrin phosphorylase (maltohexaose) | Maltohexaose + Phosphate ⇌ D-Glucose 1-phosphate + Maltopentaose | cytosol | 2.4.1.1 | k141_65_142 | -
Maltodextrin phosphorylase (maltoheptaose) | Maltoheptaose + Phosphate ⇌ D-Glucose 1-phosphate + Maltohexaose | cytosol | 2.4.1.1 | k141_65_142 | -
2-Oxobutanoate formate lyase | 2-Oxobutanoate + CoA → Formate + Propanoyl-CoA | cytosol | 2.3.1.54 | k141_136_67 or k141_136_68 or (k141_136_67 and k141_136_68) | -
Phosphoglycolate phosphatase | 2-Phosphoglycolate + H2O → Glycolate + Phosphate | cytosol | 3.1.3.18 | k141_65_10 or k141_6_23 | -
Propane-1,2-diol:NADP+ 1-oxidoreductase | H+ + D-Lactaldehyde + NADPH → (R)-Propane-1,2-diol + NADP+ | cytosol | 1.1.1 | k141_70_58 | -
Phosphopentomutase | Alpha-D-Ribose 1-phosphate ⇌ Alpha-D-Ribose 5-phosphate | cytosol | 5.4.2.2, 5.4.2.7 | k141_35_25 or k141_54_27 or k141_65_116 or k141_70_35 | -
Ribose 5-phosphate phosphatase | H2O + Alpha-D-Ribose 5-phosphate → Phosphate + D-Ribose | cytosol | - | k141_44_30 or k141_95_37 | -
Ribokinase | ATP + D-Ribose → ADP + H+ + Alpha-D-Ribose 5-phosphate | cytosol | 2.7.1.15 | k141_136_12 | -
Ribose 1-phosphokinase | ATP + Alpha-D-Ribose 1-phosphate → ADP + H+ + D-Ribose 1,5-bisphosphate | cytosol | - | - | -
Ribose-1,5-bisphosphokinase | ATP + D-Ribose 1,5-bisphosphate → ADP + 5-Phospho-alpha-D-ribose 1-diphosphate | cytosol | 2.7.4.23 | - | -
L-rhamnose isomerase | L-Rhamnose ⇌ L-Rhamnulose | cytosol | 5.3.1.14 | k141_54_92 | -
Rhamnulokinase | ATP + L-Rhamnulose → ADP + H+ + L-Rhamnulose 1-phosphate | cytosol | 2.7.1.5 | k141_54_91 | -
Ribulose-5-Phosphate Phosphatase | H2O + D-Ribulose 5-phosphate → Phosphate + D-Ribulose | cytosol | - | k141_44_30 | -
Sucrose hydrolyzing enzyme | H2O + Sucrose → D-Fructose + D-Glucose | cytosol | 2.4.1.10, 2.4.1.4, 2.4.1.9, 3.2.1.10, 3.2.1.20, 3.2.1.26, 3.2.1.48 | k141_39_12 or k141_65_143 | -
D Tagatose 1 phosphate kinase | ATP + D-Tagatose-1-phosphate → ADP + 3 H+ + D-Tagatose 1,6-biphosphate | cytosol | - | k141_138_10 | -
Trehalose-6-phosphate hydrolase | H2O + Alpha,alpha'-Trehalose 6-phosphate → D-Glucose 6-phosphate + D-Glucose | cytosol | 3.2.1.122, 3.2.1.93 | k141_65_143 | -
UDPglucose 4-epimerase | UDPglucose ⇌ UDPgalactose | cytosol | 5.1.3.2 | k141_132_10 or k141_35_23 or k141_35_46 or k141_65_148 | -
Acyl-CoA dehydrogenase (pentanoyl-CoA) | FAD + Pentanoyl-CoA ⇌ FADH2 + Pent-2-enoyl-CoA | cytosol | - | k141_163_158 or k141_42_16 | -

Genes: k141_138_32, k141_99_78, k141_126_29, k141_6_34, k141_99_40, k141_84_11, k141_104_24, k141_163_251, k141_133_93, k141_54_81, k141_136_70, k141_84_4, k141_138_33, k141_70_57, k141_95_36, k141_135_28, k141_65_91, k141_104_22, k141_104_21, k141_133_102, k141_136_17, k141_28_10, k141_125_15, k141_133_46, k141_136_44, k141_144_38, k141_35_63, k141_120_44, k141_99_76, k141_133_125, k141_70_58, k141_70_65, k141_136_12, k141_46_51, k141_44_37, k141_44_30, k141_95_37, k141_39_12, k141_12_69, k141_138_10, k141_161_4, k141_61_40, k141_138_13, k141_144_24, k141_163_129, k141_132_11, k141_65_143, k141_65_97, k141_133_104, k141_13_4, k141_161_3, k141_135_30, k141_163_157, k141_39_4, k141_54_71, k141_25_31, k141_46_25, k141_99_3, k141_25_24, k141_54_108, k141_70_42, k141_138_19, k141_54_92, k141_61_49, k141_163_49, k141_57_3, k141_65_163, k141_42_16, k141_46_28, k141_54_30, k141_54_111, k141_163_24, k141_65_142, k141_163_208, k141_65_164, k141_39_3, k141_136_67, k141_136_68, k141_163_153, k141_12_78, k141_163_303, k141_25_51, k141_65_10, k141_6_23, k141_35_25, k141_54_27, k141_54_54, k141_70_35, k141_13_7, k141_65_116, k141_163_11, k141_95_2, k141_28_17, k141_54_91, k141_146_65, k141_54_93, k141_135_29, k141_61_2, k141_132_10, k141_35_23, k141_35_46, k141_65_148, k141_163_158

Subsystem: Alternate Carbon Metabolism